Cardiolipin Biosynthesis CL(a-13:0/i-20:0/i-22:0/18:2(9Z,11Z)) (SMP0048120, PW049026)

Organism: Homo sapiens
Category: Disease

Reactions
1. NADH + Dihydroxyacetone phosphate + Hydrogen Ion => NAD + Glycerol 3-phosphate; catalysed by Glycerol-3-phosphate dehydrogenase [NAD(+)], cytoplasmic (GPD1)
2. Anteisotridecanoyl-CoA + Glycerol 3-phosphate => Coenzyme A + LPA(a-13:0/0:0); catalysed by Glycerol-3-phosphate acyltransferase 1, mitochondrial (GPAM)
3. LPA(a-13:0/0:0) + Isoeicosanoyl-CoA => Coenzyme A + PA(a-13:0/i-20:0); catalysed by 1-acyl-sn-glycerol-3-phosphate acyltransferase epsilon (AGPAT5)
4. Cytidine triphosphate + PA(a-13:0/i-20:0) => CDP-DG(a-13:0/i-20:0) + Pyrophosphate; catalysed by Phosphatidate cytidylyltransferase 2 (CDS2); EC 2.7.7.41
5. CDP-DG(a-13:0/i-20:0) + Glycerol 3-phosphate => Cytidine monophosphate + PGP(a-13:0/i-20:0); catalysed by CDP-diacylglycerol--glycerol-3-phosphate 3-phosphatidyltransferase, mitochondrial (PGS1); EC 2.7.8.5
6. Water + PGP(a-13:0/i-20:0) => PG(a-13:0/i-20:0) + Phosphate; catalysed by Phosphatidylglycerophosphatase and protein-tyrosine phosphatase 1 (PTPMT1)
7. PG(a-13:0/i-20:0) + CDP-DG(i-22:0/18:2(9Z,11Z)) => Cytidine monophosphate + CL(a-13:0/i-20:0/i-22:0/18:2(9Z,11Z)); catalysed by Cardiolipin synthase (CRLS1)

Linked pathways
Glycolysis via Dihydroxyacetone phosphate

Proteins
Phosphatidate cytidylyltransferase 2 (CDS2, O95674); Cardiolipin synthase (CRLS1, Q9UJA2); CDP-diacylglycerol--glycerol-3-phosphate 3-phosphatidyltransferase, mitochondrial (PGS1, Q32NB8); Glycerol-3-phosphate acyltransferase 1, mitochondrial (GPAM, Q9HCL2); Glycerol-3-phosphate dehydrogenase [NAD(+)], cytoplasmic (GPD1, P21695); Phosphatidylglycerophosphatase and protein-tyrosine phosphatase 1 (PTPMT1, Q8WUK0); 1-acyl-sn-glycerol-3-phosphate acyltransferase epsilon (AGPAT5, Q9NUQ2)

Metabolites
Anteisotridecanoyl-CoA; CDP-DG(a-13:0/i-20:0); CDP-DG(i-22:0/18:2(9Z,11Z)); CL(a-13:0/i-20:0/i-22:0/18:2(9Z,11Z)); Coenzyme A; Cytidine monophosphate; Cytidine triphosphate; Dihydroxyacetone phosphate; Glycerol 3-phosphate; Hydrogen Ion; Isoeicosanoyl-CoA; LPA(a-13:0/0:0); NAD; NADH; PA(a-13:0/i-20:0); PG(a-13:0/i-20:0); PGP(a-13:0/i-20:0); Phosphate; Pyrophosphate; Water

Description
Cardiolipin (CL) is an important component of the inner mitochondrial membrane where it constitutes about 20% of the total lipid composition. It is essential for the optimal function of numerous enzymes that are involved in mitochondrial energy metabolism. (Wikipedia) Cardiolipin biosynthesis occurs mainly in the mitochondria, but there also exists an alternative synthesis route for CDP-diacylglycerol that takes place in the endoplasmic reticulum. This second route may supplement this pathway. All membrane-localized enzymes are coloured dark green in the image. First, dihydroxyacetone phosphate (or glycerone phosphate) from glycolysis is used by the cytosolic enzyme glycerol-3-phosphate dehydrogenase [NAD(+)] to synthesize sn-glycerol 3-phosphate. Second, the mitochondrial outer membrane enzyme glycerol-3-phosphate acyltransferase esterifies an acyl-group to the sn-1 position of sn-glycerol 3-phosphate to form 1-acyl-sn-glycerol 3-phosphate (lysophosphatidic acid or LPA). Third, the enzyme 1-acyl-sn-glycerol-3-phosphate acyltransferase converts LPA into phosphatidic acid (PA or 1,2-diacyl-sn-glycerol 3-phosphate) by esterifying an acyl-group to the sn-2 position of the glycerol backbone. PA is then transferred to the inner mitochondrial membrane to continue cardiolipin synthesis. Fourth, magnesium-dependent phosphatidate cytidylyltransferase catalyzes the conversion of PA into CDP-diacylglycerol. Fifth, CDP-diacylglycerol--glycerol-3-phosphate 3-phosphatidyltransferase synthesizes phosphatidylglycerophosphate (PGP). Sixth, phosphatidylglycerophosphatase and protein-tyrosine phosphatase dephosphorylates PGP to form phosphatidylglycerol (PG). Last, cardiolipin synthase catalyzes the synthesis of cardiolipin by transferring a phosphatidyl group from a second CDP-diacylglycerol to PG. It requires a divalent metal cation cofactor. Newly synthesized cardiolipins undergo remodeling, a process carried out by the enzyme tafazzin. A mutated tafazzin gene disrupts this post-synthetic remodeling and causes Barth syndrome (BTHS), an X-linked human disease (PMID: 16973164). BTHS patients seem to lack acyl specificity and consequently, many potential cardiolipin species can exist (PMID: 16226238).

References
PMID 16678169, PMID 21173190, PMID 22409430, PMID 18238778, PMID 16460752, PMID 24549054, PMID 7772607, PMID 14702039, PMID 17974005